Marvinbryantia formatexigens I-52, DSM 14469 (opencobra/cobratoolbox): Glycerophospholipid metabolism
Organism: Marvinbryantia formatexigens
126 reactions and 16 genes.

1. 14-methyl-hexa-decanoyl-ACP[acyl-carrier-protein] transferase
   14-methyl-hexa-decanoyl-ACP + CoA <-> acyl carrier protein + fa12coa,Anteiso-C17:0 CoA Anteisoheptadecanoyl-CoA  (cytosol)
   Genes: 478749.5.peg.22

2. 2-methylbutanoyl-CoA[acyl-carrier-protein] transferase
   2-methylbutanoyl-CoA(4-) + acyl carrier protein <-> 2-methylbutanoyl-ACP,2-methylbutyryl-ACP + CoA  (cytosol)
   Genes: 478749.5.peg.22

3. 12-methyl-tetra-decanoyl-ACP[acyl-carrier-protein] transferase
   12-methyl-tetra-decanoyl-ACP + CoA <-> acyl carrier protein + fa4coa,Anteiso-C15:0 CoA Anteisopentadecanoyl-CoA  (cytosol)
   Genes: 478749.5.peg.22

4. 2-methylpropionyl-CoA[acyl-carrier-protein] transferase
   acyl carrier protein + isobutyryl-CoA(4-) <-> 2-methylpropionyl-ACP,isobutyryl-ACP + CoA  (cytosol)
   Genes: 478749.5.peg.22

5. 14-methyl-pentadecanoyl-ACP[acyl-carrier-protein] transferase
   14-methyl-pentadecanoyl-ACP + CoA <-> acyl carrier protein + fa6coa,Iso-C16:0 CoA Isohexadecanoyl-CoA  (cytosol)
   Genes: 478749.5.peg.22

6. 15-methyl-hexa-decanoyl-ACP[acyl-carrier-protein] transferase
   15-methyl-hexa-decanoyl-ACP + CoA <-> acyl carrier protein + fa11coa, Iso-C17:0 CoA Isoheptadecanoyl-CoA  (cytosol)
   Genes: 478749.5.peg.22

7. 13-methyl-tetra-decanoyl-ACP[acyl-carrier-protein] transferase
   13-methyl-tetra-decanoyl-ACP + CoA <-> acyl carrier protein + fa3coa,Iso-C15:0 CoA Isopentadecanoyl-CoA  (cytosol)
   Genes: 478749.5.peg.22

8. 12-methyl-tridecanoyl-ACP[acyl-carrier-protein] transferase
   12-methyl-tridecanoyl-ACP + CoA <-> acyl carrier protein + fa1coa,Iso-C14:0 CoA Isotetradecanoyl-CoA  (cytosol)
   Genes: 478749.5.peg.22

9. 3-methylbutanoyl-CoA[acyl-carrier-protein] transferase
   acyl carrier protein + Isovaleryl-CoA <-> 3-methylbutanoyl-ACP,isovaleryl-ACP + CoA  (cytosol)
   Genes: 478749.5.peg.22

10. hexadecanoyl-ACP[acyl-carrier-protein] transferase
   CoA + Palmitoyl-ACP (n-C16:0ACP) <-> acyl carrier protein + Palmitoyl-CoA (n-C16:0CoA)  (cytosol)
   Genes: 478749.5.peg.22

11. stearyl-ACP[acyl-carrier-protein] transferase
   CoA + Octadecanoyl-ACP (n-C18:0ACP) <-> acyl carrier protein + Stearoyl-CoA (n-C18:0CoA)  (cytosol)
   Genes: 478749.5.peg.22

12. tetradecanoyl-ACP[acyl-carrier-protein] transferase
   CoA + Myristoyl-ACP (n-C14:0ACP) <-> acyl carrier protein + Tetradecanoyl-CoA (n-C14:0CoA)  (cytosol)
   Genes: 478749.5.peg.22

13. myristoyl-1-acylglycerol-3-phosphate O-acyltransferase
   1-tetradecanoyl-sn-glycerol 3-phosphate + Tetradecanoyl-CoA (n-C14:0CoA) -> CoA + 1,2-ditetradecanoyl-sn-glycerol 3-phosphate  (cytosol)
   Genes: 478749.5.peg.3397 or 478749.5.peg.3675

14. CDP-diacylglycerol synthetase (n-C14:0), EC 2.7.7.41
   CTP + H+ + 1,2-ditetradecanoyl-sn-glycerol 3-phosphate -> CDP-1,2-ditetradecanoylglycerol + Diphosphate  (cytosol)
   Genes: 478749.5.peg.3730

15. Phosphatidylglycerol synthase (n-C14:0)
   CDP-1,2-ditetradecanoylglycerol + Glycerol 3-phosphate -> CMP + H+ + Phosphatidylglycerophosphate (ditetradecanoyl, n-C14:0)  (cytosol)
   Genes: 478749.5.peg.1294

16. stearoyl-1-acylglycerol-3-phosphate O-acyltransferase
   1-octadecanoyl-sn-glycerol 3-phosphate + Stearoyl-CoA (n-C18:0CoA) -> CoA + 1,2-dioctadecanoyl-sn-glycerol 3-phosphate  (cytosol)
   Genes: 478749.5.peg.3397 or 478749.5.peg.3675

17. CDP-diacylglycerol synthetase (n-C18:0), EC 2.7.7.41
   CTP + H+ + 1,2-dioctadecanoyl-sn-glycerol 3-phosphate -> CDP-1,2-dioctadecanoylglycerol + Diphosphate  (cytosol)
   Genes: 478749.5.peg.3730

18. Phosphatidylglycerol synthase (n-C18:0), EC 2.7.8.5
   CDP-1,2-dioctadecanoylglycerol + Glycerol 3-phosphate -> CMP + H+ + Phosphatidylglycerophosphate (dioctadecanoyl, n-C18:0)  (cytosol)
   Genes: 478749.5.peg.1294

19. palmitoyl-1-acylglycerol-3-phosphate O-acyltransferase
   1-hexadecanoyl-sn-glycerol 3-phosphate + Palmitoyl-CoA (n-C16:0CoA) -> CoA + 1,2-dihexadecanoyl-sn-glycerol 3-phosphate  (cytosol)
   Genes: 478749.5.peg.3397 or 478749.5.peg.3675

20. CDP-diacylglycerol synthetase (n-C16:0), EC 2.7.7.41
   CTP + H+ + 1,2-dihexadecanoyl-sn-glycerol 3-phosphate -> CDP-1,2-dihexadecanoylglycerol + Diphosphate  (cytosol)
   Genes: 478749.5.peg.3730

21. Phosphatidylglycerol synthase (n-C16:0), EC 2.7.8.5
   CDP-1,2-dihexadecanoylglycerol + Glycerol 3-phosphate -> CMP + H+ + Phosphatidylglycerophosphate (dihexadecanoyl, n-C16:0)  (cytosol)
   Genes: 478749.5.peg.1294

22. isotetradecanoyl-1-acylglycerol-3-phosphate O-acyltransferase
   1-isotetradecanoyl-sn-glycerol 3-phosphate (12-methyl-tridecanoyl, iso-C14) + fa1coa,Iso-C14:0 CoA Isotetradecanoyl-CoA -> CoA + H+ + 1,2-diisotetradecanoyl-sn-glycerol 3-phosphate (12-methyl-tridecanoyl, iso-C14)  (cytosol)
   Genes: 478749.5.peg.3397 or 478749.5.peg.3675

23. isotetradecanoyl-phosphatidate cytidylyltransferase
   CTP + H+ + 1,2-diisotetradecanoyl-sn-glycerol 3-phosphate (12-methyl-tridecanoyl, iso-C14) -> CDP-1,2-diisotetradecanoylglycerol (12-methyl-tridecanoyl, iso-C14) + Diphosphate  (cytosol)
   Genes: 478749.5.peg.3730

24. isotetradecanoyl-CDPdiacylglycerolsn-glycerol-3-phosphate 3-phosphatidyltransferase
   CDP-1,2-diisotetradecanoylglycerol (12-methyl-tridecanoyl, iso-C14) + Glycerol 3-phosphate -> CMP + H+ + Phosphatidylglycerophosphate (12-methyltridecanoyl, iso-C14)  (cytosol)
   Genes: 478749.5.peg.1294

25. isotetradecanoyl-glycerol-3-phosphate O-acyltransferase
   Glycerol 3-phosphate + H+ + fa1coa,Iso-C14:0 CoA Isotetradecanoyl-CoA -> 1-isotetradecanoyl-sn-glycerol 3-phosphate (12-methyl-tridecanoyl, iso-C14) + CoA  (cytosol)
   Genes: 478749.5.peg.1210 and 478749.5.peg.1233

26. isopentadecanoyl-1-acylglycerol-3-phosphate O-acyltransferase
   1-isopentadecanoyl-sn-glycerol 3-phosphate (13-methyl-tetradecanoyl, iso-C15) + fa3coa,Iso-C15:0 CoA Isopentadecanoyl-CoA -> CoA + H+ + 1,2-diisopentadecanoyl-sn-glycerol 3-phosphate (13-methyl-tetradecanoyl, iso-C15)  (cytosol)
   Genes: 478749.5.peg.3397 or 478749.5.peg.3675

27. isopentadecanoyl-phosphatidate cytidylyltransferase
   CTP + H+ + 1,2-diisopentadecanoyl-sn-glycerol 3-phosphate (13-methyl-tetradecanoyl, iso-C15) -> CDP-1,2-diisopentadecanoylglycerol (13-methyl-tetradecanoyl, iso-C15) + Diphosphate  (cytosol)
   Genes: 478749.5.peg.3730

28. isopentadecanoyl-CDPdiacylglycerolsn-glycerol-3-phosphate 3-phosphatidyltransferase
   CDP-1,2-diisopentadecanoylglycerol (13-methyl-tetradecanoyl, iso-C15) + Glycerol 3-phosphate -> CMP + H+ + Phosphatidylglycerophosphate (13-methyltetradecanoyl, iso-C15)  (cytosol)
   Genes: 478749.5.peg.1294

29. isopentadecanoyl-glycerol-3-phosphate O-acyltransferase
   Glycerol 3-phosphate + H+ + fa3coa,Iso-C15:0 CoA Isopentadecanoyl-CoA -> 1-isopentadecanoyl-sn-glycerol 3-phosphate (13-methyl-tetradecanoyl, iso-C15) + CoA  (cytosol)
   Genes: 478749.5.peg.1210 and 478749.5.peg.1233

30. isoheptadecanoyl-1-acylglycerol-3-phosphate O-acyltransferase
   1-isoheptadecanoyl-sn-glycerol 3-phosphate (15-methyl-hexadecanoyl, iso-C17) + fa11coa, Iso-C17:0 CoA Isoheptadecanoyl-CoA -> CoA + 1,2-diisoheptadecanoyl-sn-glycerol 3-phosphate (15-methyl-hexadecanoyl, iso-C17)  (cytosol)
   Genes: 478749.5.peg.3397 or 478749.5.peg.3675

31. isoheptadecanoyl-phosphatidate cytidylyltransferase
   CTP + H+ + 1,2-diisoheptadecanoyl-sn-glycerol 3-phosphate (15-methyl-hexadecanoyl, iso-C17) -> CDP-1,2-diisoheptadecanoylglycerol (15-methyl-hexadecanoyl, iso-C17) + Diphosphate  (cytosol)
   Genes: 478749.5.peg.3730

32. isoheptadecanoyl-CDPdiacylglycerolsn-glycerol-3-phosphate 3-phosphatidyltransferase
   CDP-1,2-diisoheptadecanoylglycerol (15-methyl-hexadecanoyl, iso-C17) + Glycerol 3-phosphate -> CMP + H+ + Phosphatidylglycerophosphate (15-methyl-hexadecanoyl, iso-C17)  (cytosol)
   Genes: 478749.5.peg.1294

33. isoheptadecanoyl-glycerol-3-phosphate O-acyltransferase
   Glycerol 3-phosphate + fa11coa, Iso-C17:0 CoA Isoheptadecanoyl-CoA -> 1-isoheptadecanoyl-sn-glycerol 3-phosphate (15-methyl-hexadecanoyl, iso-C17) + CoA  (cytosol)
   Genes: 478749.5.peg.1210 and 478749.5.peg.1233

34. isohexadecanoyl-1-acylglycerol-3-phosphate O-acyltransferase
   1-isohexadecanoyl-sn-glycerol 3-phosphate (14-methyl-pentadecanoyl, iso-C16) + fa6coa,Iso-C16:0 CoA Isohexadecanoyl-CoA -> CoA + H+ + 1,2-diisohexadecanoyl-sn-glycerol 3-phosphate (14-methyl-pentadecanoyl, iso-C16)  (cytosol)
   Genes: 478749.5.peg.3397 or 478749.5.peg.3675

35. isohexadecanoyl-phosphatidate cytidylyltransferase
   CTP + H+ + 1,2-diisohexadecanoyl-sn-glycerol 3-phosphate (14-methyl-pentadecanoyl, iso-C16) -> CDP-1,2-diisohexadecanoylglycerol (14-methyl-pentadecanoyl, iso-C16) + Diphosphate  (cytosol)
   Genes: 478749.5.peg.3730

36. isohexadecanoyl-CDPdiacylglycerolsn-glycerol-3-phosphate 3-phosphatidyltransferase
   CDP-1,2-diisohexadecanoylglycerol (14-methyl-pentadecanoyl, iso-C16) + Glycerol 3-phosphate -> CMP + H+ + Phosphatidylglycerophosphate (14-methylpentadecanoyl, iso-C16)  (cytosol)
   Genes: 478749.5.peg.1294

37. isohexadecanoyl-glycerol-3-phosphate O-acyltransferase
   Glycerol 3-phosphate + H+ + fa6coa,Iso-C16:0 CoA Isohexadecanoyl-CoA -> 1-isohexadecanoyl-sn-glycerol 3-phosphate (14-methyl-pentadecanoyl, iso-C16) + CoA  (cytosol)
   Genes: 478749.5.peg.1210 and 478749.5.peg.1233

38. anteisopentadecanoyl-1-acylglycerol-3-phosphate O-acyltransferase
   1-anteisopentadecanoyl-sn-glycerol 3-phosphate (12-methyl-tetradecanoyl, anteiso-C15) + fa4coa,Anteiso-C15:0 CoA Anteisopentadecanoyl-CoA -> CoA + H+ + 1,2-dianteisopentadecanoyl-sn-glycerol 3-phosphate (12-methyl-tetradecanoyl, anteiso-C15)  (cytosol)
   Genes: 478749.5.peg.3397 or 478749.5.peg.3675

39. anteisopentadecanoyl-phosphatidate cytidylyltransferase
   CTP + H+ + 1,2-dianteisopentadecanoyl-sn-glycerol 3-phosphate (12-methyl-tetradecanoyl, anteiso-C15) -> CDP-1,2-dianteisopentadecanoylglycerol (12-methyl-tetradecanoyl, anteiso-C15) + Diphosphate  (cytosol)
   Genes: 478749.5.peg.3730

40. anteisopentadecanoyl-CDPdiacylglycerolsn-glycerol-3-phosphate 3-phosphatidyltransferase
   CDP-1,2-dianteisopentadecanoylglycerol (12-methyl-tetradecanoyl, anteiso-C15) + Glycerol 3-phosphate -> CMP + H+ + Phosphatidylglycerophosphate (12-methyl-tetradecanoyl, anteiso-C15)  (cytosol)
   Genes: 478749.5.peg.1294

41. anteisopentadecanoyl-glycerol-3-phosphate O-acyltransferase
   fa4coa,Anteiso-C15:0 CoA Anteisopentadecanoyl-CoA + Glycerol 3-phosphate + H+ -> 1-anteisopentadecanoyl-sn-glycerol 3-phosphate (12-methyl-tetradecanoyl, anteiso-C15) + CoA  (cytosol)
   Genes: 478749.5.peg.1210 and 478749.5.peg.1233

42. anteisoheptadecanoyl-1-acylglycerol-3-phosphate O-acyltransferase
   1-anteisoheptadecanoyl-sn-glycerol 3-phosphate (14-methyl-hexadecanoyl, anteiso-C17) + fa12coa,Anteiso-C17:0 CoA Anteisoheptadecanoyl-CoA -> CoA + 1,2-dianteisoheptadecanoyl-sn-glycerol 3-phosphate (14-methyl-hexadecanoyl, anteiso-C17)  (cytosol)
   Genes: 478749.5.peg.3397 or 478749.5.peg.3675

43. anteisoheptadecanoyl-phosphatidate cytidylyltransferase
   CTP + H+ + 1,2-dianteisoheptadecanoyl-sn-glycerol 3-phosphate (14-methyl-hexadecanoyl, anteiso-C17) -> CDP-1,2-dianteisoheptadecanoylglycerol (14-methyl-hexadecanoyl, anteiso-C17) + Diphosphate  (cytosol)
   Genes: 478749.5.peg.3730

44. anteisoheptadecanoyl-CDPdiacylglycerolsn-glycerol-3-phosphate 3-phosphatidyltransferase
   CDP-1,2-dianteisoheptadecanoylglycerol (14-methyl-hexadecanoyl, anteiso-C17) + Glycerol 3-phosphate -> CMP + H+ + Phosphatidylglycerophosphate (14-methyl-hexadecanoyl, anteiso-C17)  (cytosol)
   Genes: 478749.5.peg.1294

45. anteisoheptadecanoyl-glycerol-3-phosphate O-acyltransferase
   fa12coa,Anteiso-C17:0 CoA Anteisoheptadecanoyl-CoA + Glycerol 3-phosphate -> 1-anteisoheptadecanoyl-sn-glycerol 3-phosphate (14-methyl-hexadecanoyl, anteiso-C17) + CoA  (cytosol)
   Genes: 478749.5.peg.1210 and 478749.5.peg.1233

46. myristoyl-cardiolipin synthase
   2 Phosphatidylglycerol (ditetradecanoyl, n-C14:0) <-> cardiolipin (tetratetradecanoyl, n-C14:0) + Glycerol  (cytosol)
   Genes: 478749.5.peg.1813 or 478749.5.peg.292 or 478749.5.peg.4104

47. palmitoyl-cardiolipin synthase
   2 Phosphatidylglycerol (dihexadecanoyl, n-C16:0) <-> cardiolipin (tetrahexadecanoyl, n-C16:0) + Glycerol  (cytosol)
   Genes: 478749.5.peg.1813 or 478749.5.peg.292 or 478749.5.peg.4104

48. stearoyl-cardiolipin synthase
   2 Phosphatidylglycerol (dioctadecanoyl, n-C18:0) <-> cardiolipin (tetraoctadecanoyl, n-C18:0) + Glycerol  (cytosol)
   Genes: 478749.5.peg.1813 or 478749.5.peg.292 or 478749.5.peg.4104

49. anteisopentadecanoyl-cardiolipin synthase
   2 Phosphatidylglycerol (12-methyl-tetradecanoyl, anteiso-C15) <-> cardiolipin (12-methyl-tetradecanoyl, anteiso-C15) + Glycerol  (cytosol)
   Genes: 478749.5.peg.1813 or 478749.5.peg.292 or 478749.5.peg.4104

50. anteisoheptadecanoyl-cardiolipin synthase
   2 Phosphatidylglycerol (14-methyl-hexadecanoyl, anteiso-C17) <-> cardiolipin (14-methyl-hexadecanoyl, anteiso-C17) + Glycerol  (cytosol)
   Genes: 478749.5.peg.1813 or 478749.5.peg.292 or 478749.5.peg.4104

51. isotetradecanoyl-cardiolipin synthase
   2 Phosphatidylglycerol (12-methyltridecanoyl, iso-C14) <-> cardiolipin (12-methyl-tridecanoyl, iso-C14) + Glycerol  (cytosol)
   Genes: 478749.5.peg.1813 or 478749.5.peg.292 or 478749.5.peg.4104

52. isopentadecanoyl-cardiolipin synthase
   2 Phosphatidylglycerol (13-methyltetradecanoyl, iso-C15) <-> cardiolipin (13-methyl-tetradecanoyl, iso-C15) + Glycerol  (cytosol)
   Genes: 478749.5.peg.1813 or 478749.5.peg.292 or 478749.5.peg.4104

53. isohexadecanoyl-cardiolipin synthase
   2 Phosphatidylglycerol (14-methylpentadecanoyl, iso-C16) <-> cardiolipin (14-methyl-pentadecanoyl, iso-C16) + Glycerol  (cytosol)
   Genes: 478749.5.peg.1813 or 478749.5.peg.292 or 478749.5.peg.4104

54. isoheptadecanoyl-cardiolipin synthase
   2 Phosphatidylglycerol (15-methyl-hexadecanoyl, iso-C17) <-> cardiolipin (15-methyl-hexadecanoyl, iso-C17) + Glycerol  (cytosol)
   Genes: 478749.5.peg.1813 or 478749.5.peg.292 or 478749.5.peg.4104

55. Glycerol Kinase, EC 2.7.1.30
   ATP + Glycerol -> ADP + Glycerol 3-phosphate + H+  (cytosol)
   Genes: 478749.5.peg.46

56. glycerol-3-phosphate acyltransferase (C12:0), EC 2.3.1.15
   Dodecanoyl-ACP (n-C12:0ACP) + Glycerol 3-phosphate -> 1-acyl-sn-glycerol 3-phosphate(2-) + acyl carrier protein  (cytosol)
   Genes: 478749.5.peg.1210 and 478749.5.peg.1233

57. 1-tetradecanoyl-sn-glycerol 3-phosphate O-acyltransferase (n-C12:0), EC 2.3.1.51
   1-acyl-sn-glycerol 3-phosphate(2-) + Dodecanoyl-ACP (n-C12:0ACP) -> acyl carrier protein + 1,2-didodecanoyl-sn-glycerol 3-phosphate  (cytosol)
   Genes: 478749.5.peg.3397 or 478749.5.peg.3675

58. CDP-diacylglycerol synthetase (n-C12:0), EC 2.7.7.41
   CTP + H+ + 1,2-didodecanoyl-sn-glycerol 3-phosphate -> CDP-1,2-didodecanoylglycerol + Diphosphate  (cytosol)
   Genes: 478749.5.peg.3730

59. Phosphatidylglycerol synthase (n-C12:0), EC 2.7.8.5
   CDP-1,2-didodecanoylglycerol + Glycerol 3-phosphate -> CMP + H+ + Phosphatidylglycerophosphate (didodecanoyl, n-C12:0)  (cytosol)
   Genes: 478749.5.peg.1294

60. Lysophospholipase L1 (2-acylglycerophosphotidate, n-C12:0)
   1-acyl-sn-glycerol 3-phosphate(2-) + H2O -> laurate + Glycerol 3-phosphate + H+  (cytosol)
   Genes: 478749.5.peg.3387

61. glycerol-3-phosphate acyltransferase (C14:0), EC 2.3.1.15
   Glycerol 3-phosphate + Myristoyl-ACP (n-C14:0ACP) -> 1-tetradecanoyl-sn-glycerol 3-phosphate + acyl carrier protein  (cytosol)
   Genes: 478749.5.peg.1210 and 478749.5.peg.1233

62. 1-tetradecanoyl-sn-glycerol 3-phosphate O-acyltransferase (n-C14:0), EC 2.3.1.51
   1-tetradecanoyl-sn-glycerol 3-phosphate + Myristoyl-ACP (n-C14:0ACP) -> acyl carrier protein + 1,2-ditetradecanoyl-sn-glycerol 3-phosphate  (cytosol)
   Genes: 478749.5.peg.3397 or 478749.5.peg.3675

63. Lysophospholipase L1 (2-acylglycerophosphotidate, n-C14:0)
   1-tetradecanoyl-sn-glycerol 3-phosphate + H2O -> Glycerol 3-phosphate + H+ + tetradecanoate (n-C14:0)  (cytosol)
   Genes: 478749.5.peg.3387

64. glycerol-3-phosphate acyltransferase (C14:1), EC 2.3.1.15
   Glycerol 3-phosphate + cis-tetradec-7-enoyl-[acyl-carrier protein] (n-C14:1) -> 1-tetradec-7-enoyl-sn-glycerol 3-phosphate + acyl carrier protein  (cytosol)
   Genes: 478749.5.peg.1210 and 478749.5.peg.1233

65. 1-tetradec-7-enoyl-sn-glycerol 3-phosphate O-acyltransferase (n-C14:1), EC 2.3.1.51
   1-tetradec-7-enoyl-sn-glycerol 3-phosphate + cis-tetradec-7-enoyl-[acyl-carrier protein] (n-C14:1) -> acyl carrier protein + 1,2-ditetradec-7-enoyl-sn-glycerol 3-phosphate  (cytosol)
   Genes: 478749.5.peg.3397 or 478749.5.peg.3675

66. CDP-diacylglycerol synthetase (n-C14:1), EC 2.7.7.41
   CTP + H+ + 1,2-ditetradec-7-enoyl-sn-glycerol 3-phosphate -> CDP-1,2-ditetradec-7-enoylglycerol + Diphosphate  (cytosol)
   Genes: 478749.5.peg.3730

67. Phosphatidylglycerol synthase (n-C14:1)
   CDP-1,2-ditetradec-7-enoylglycerol + Glycerol 3-phosphate -> CMP + H+ + Phosphatidylglycerophosphate (ditetradec-7-enoyl, n-C14:1)  (cytosol)
   Genes: 478749.5.peg.1294

68. Lysophospholipase L1 (2-acylglycerophosphotidate, n-C14:1)
   1-tetradec-7-enoyl-sn-glycerol 3-phosphate + H2O -> Glycerol 3-phosphate + H+ + tetradecenoate (n-C14:1)  (cytosol)
   Genes: 478749.5.peg.3387

69. glycerol-3-phosphate acyltransferase (C16:0), EC 2.3.1.15
   Glycerol 3-phosphate + Palmitoyl-ACP (n-C16:0ACP) -> 1-hexadecanoyl-sn-glycerol 3-phosphate + acyl carrier protein  (cytosol)
   Genes: 478749.5.peg.1210 and 478749.5.peg.1233

70. 1-hexadecanoyl-sn-glycerol 3-phosphate O-acyltransferase (n-C16:0), EC 2.3.1.51
   1-hexadecanoyl-sn-glycerol 3-phosphate + Palmitoyl-ACP (n-C16:0ACP) -> acyl carrier protein + 1,2-dihexadecanoyl-sn-glycerol 3-phosphate  (cytosol)
   Genes: 478749.5.peg.3397 or 478749.5.peg.3675

71. Lysophospholipase L1 (2-acylglycerophosphotidate, n-C16:0)
   1-hexadecanoyl-sn-glycerol 3-phosphate + H2O -> Glycerol 3-phosphate + H+ + Hexadecanoate (n-C16:0)  (cytosol)
   Genes: 478749.5.peg.3387

72. glycerol-3-phosphate acyltransferase (C16:1), EC 2.3.1.15
   Glycerol 3-phosphate + cis-hexadec-9-enoyl-[acyl-carrier protein] (n-C16:1) -> 1-hexadec-9-enoyl-sn-glycerol 3-phosphate + acyl carrier protein  (cytosol)
   Genes: 478749.5.peg.1210 and 478749.5.peg.1233

73. 1-hexadec-7-enoyl-sn-glycerol 3-phosphate O-acyltransferase (n-C16:1), EC 2.3.1.51
   1-hexadec-9-enoyl-sn-glycerol 3-phosphate + cis-hexadec-9-enoyl-[acyl-carrier protein] (n-C16:1) -> acyl carrier protein + 1,2-dihexadec-9-enoyl-sn-glycerol 3-phosphate  (cytosol)
   Genes: 478749.5.peg.3397 or 478749.5.peg.3675

74. CDP-diacylglycerol synthetase (n-C16:1), EC 2.7.7.41
   CTP + H+ + 1,2-dihexadec-9-enoyl-sn-glycerol 3-phosphate -> CDP-1,2-dihexadec-9-enoylglycerol + Diphosphate  (cytosol)
   Genes: 478749.5.peg.3730

75. Phosphatidylglycerol synthase (n-C16:1), EC 2.7.8.5
   CDP-1,2-dihexadec-9-enoylglycerol + Glycerol 3-phosphate -> CMP + H+ + Phosphatidylglycerophosphate (dihexadec-9-enoyl, n-C16:1)  (cytosol)
   Genes: 478749.5.peg.1294

76. Lysophospholipase L1 (2-acylglycerophosphotidate, n-C16:1)
   1-hexadec-9-enoyl-sn-glycerol 3-phosphate + H2O -> Glycerol 3-phosphate + H+ + Hexadecenoate (n-C16:1)  (cytosol)
   Genes: 478749.5.peg.3387

77. glycerol-3-phosphate acyltransferase (C18:0), EC 2.3.1.15
   Glycerol 3-phosphate + Octadecanoyl-ACP (n-C18:0ACP) -> 1-octadecanoyl-sn-glycerol 3-phosphate + acyl carrier protein  (cytosol)
   Genes: 478749.5.peg.1210 and 478749.5.peg.1233

78. 1-octadecanoyl-sn-glycerol 3-phosphate O-acyltransferase (n-C18:0), EC 2.3.1.51
   1-octadecanoyl-sn-glycerol 3-phosphate + Octadecanoyl-ACP (n-C18:0ACP) -> acyl carrier protein + 1,2-dioctadecanoyl-sn-glycerol 3-phosphate  (cytosol)
   Genes: 478749.5.peg.3397 or 478749.5.peg.3675

79. Lysophospholipase L1 (2-acylglycerophosphotidate, n-C18:0)
   1-octadecanoyl-sn-glycerol 3-phosphate + H2O -> Glycerol 3-phosphate + H+ + octadecanoate (n-C18:0)  (cytosol)
   Genes: 478749.5.peg.3387

80. glycerol-3-phosphate acyltransferase (C18:1), EC 2.3.1.15
   Glycerol 3-phosphate + cis-octadec-11-enoyl-[acyl-carrier protein] (n-C18:1) -> 1-octadec-11-enoyl-sn-glycerol 3-phosphate + acyl carrier protein  (cytosol)
   Genes: 478749.5.peg.1210 and 478749.5.peg.1233

81. 1-octadec-7-enoyl-sn-glycerol 3-phosphate O-acyltransferase (n-C18:1), EC 2.3.1.51
   1-octadec-11-enoyl-sn-glycerol 3-phosphate + cis-octadec-11-enoyl-[acyl-carrier protein] (n-C18:1) -> acyl carrier protein + 1,2-dioctadec-11-enoyl-sn-glycerol 3-phosphate  (cytosol)
   Genes: 478749.5.peg.3397 or 478749.5.peg.3675

82. CDP-diacylglycerol synthetase (n-C18:1), EC 2.7.7.41
   CTP + H+ + 1,2-dioctadec-11-enoyl-sn-glycerol 3-phosphate -> CDP-1,2-dioctadec-11-enoylglycerol + Diphosphate  (cytosol)
   Genes: 478749.5.peg.3730

83. Phosphatidylglycerol synthase (n-C18:1), EC 2.7.8.5
   CDP-1,2-dioctadec-11-enoylglycerol + Glycerol 3-phosphate -> CMP + H+ + Phosphatidylglycerophosphate (dioctadec-11-enoyl, n-C18:1)  (cytosol)
   Genes: 478749.5.peg.1294

84. Lysophospholipase L1 (2-acylglycerophosphotidate, n-C18:1)
   1-octadec-11-enoyl-sn-glycerol 3-phosphate + H2O -> Glycerol 3-phosphate + H+ + octadecenoate (n-C18:1)  (cytosol)
   Genes: 478749.5.peg.3387

85. glycerol-3-phosphate cytidylyltransferase, EC 2.7.7.39
   CTP + Glycerol 3-phosphate + H+ -> CDPglycerol + Diphosphate  (cytosol)
   Genes: 478749.5.peg.2369

86. Glycerol-3-Phosphate Dehydrogenase (NAD), EC 1.1.1.8, 1.1.1.94
   Glycerol 3-phosphate + NAD+ <-> Dihydroxyacetone phosphate + H+ + NADH  (cytosol)
   Genes: 478749.5.peg.1209

87. Alkaline Phosphatase, EC 3.1.3, 3.1.3.1, 3.1.3.2
   Dihydroxyacetone phosphate + H2O -> glycerone + phosphate  (cytosol)
   Genes: 478749.5.peg.2960

88. glycerol-3-phosphate dehydrogenase (NADP), EC 1.1.1.94
   Glycerol 3-phosphate + NADP+ <-> Dihydroxyacetone phosphate + H+ + NADPH  (cytosol)
   Genes: 478749.5.peg.1209

89. Glycerophosphodiester Phosphodiesterase (Glycerophosphocholine), EC 3.1.4.2, 3.1.4.46
   sn-Glycero-3-phosphocholine + H2O -> Choline + Glycerol 3-phosphate + H+  (cytosol)
   Genes: 478749.5.peg.548

90. Lysophospholipase L1 (2-acylglycerophosphoethanolamine, n-C12:0)
   1-Acyl-sn-glycero-3-phosphoethanolamine (n-C12:0) + H2O -> laurate + sn-Glycero-3-phosphoethanolamine + H+  (cytosol)
   Genes: 478749.5.peg.3387

91. Glycerophosphodiester phosphodiesterase (Glycerophosphoethanolamine), EC 3.1.4.2, 3.1.4.46
   sn-Glycero-3-phosphoethanolamine + H2O -> Ethanolamine + Glycerol 3-phosphate + H+  (cytosol)
   Genes: 478749.5.peg.548

92. Lysophospholipase L1 (2-acylglycerophosphoethanolamine, n-C14:0)
   1-Acyl-sn-glycero-3-phosphoethanolamine (n-C14:0) + H2O -> sn-Glycero-3-phosphoethanolamine + H+ + tetradecanoate (n-C14:0)  (cytosol)
   Genes: 478749.5.peg.3387

93. Lysophospholipase L1 (2-acylglycerophosphoethanolamine, n-C14:1)
   1-Acyl-sn-glycero-3-phosphoethanolamine (n-C14:1) + H2O -> sn-Glycero-3-phosphoethanolamine + H+ + tetradecenoate (n-C14:1)  (cytosol)
   Genes: 478749.5.peg.3387

94. Lysophospholipase L1 (2-acylglycerophosphoethanolamine, n-C16:0)
   1-Acyl-sn-glycero-3-phosphoethanolamine (n-C16:0) + H2O -> sn-Glycero-3-phosphoethanolamine + H+ + Hexadecanoate (n-C16:0)  (cytosol)
   Genes: 478749.5.peg.3387

95. Lysophospholipase L1 (2-acylglycerophosphoethanolamine, n-C16:1)
   1-Acyl-sn-glycero-3-phosphoethanolamine (n-C16:1) + H2O -> sn-Glycero-3-phosphoethanolamine + H+ + Hexadecenoate (n-C16:1)  (cytosol)
   Genes: 478749.5.peg.3387

96. Lysophospholipase L1 (2-acylglycerophosphoethanolamine, n-C18:0)
   1-Acyl-sn-glycero-3-phosphoethanolamine (n-C18:0) + H2O -> sn-Glycero-3-phosphoethanolamine + H+ + octadecanoate (n-C18:0)  (cytosol)
   Genes: 478749.5.peg.3387

97. Lysophospholipase L1 (2-acylglycerophosphoethanolamine, n-C18:1)
   1-Acyl-sn-glycero-3-phosphoethanolamine (n-C18:1) + H2O -> sn-Glycero-3-phosphoethanolamine + H+ + octadecenoate (n-C18:1)  (cytosol)
   Genes: 478749.5.peg.3387

98. Lysophospholipase L1 (2-acylglycerophosphoglycerol, n-C12:0)
   1-Acyl-sn-glycero-3-phosphoglycerol (n-C12:0) + H2O -> laurate + Glycerophosphoglycerol + H+  (cytosol)
   Genes: 478749.5.peg.3387

99. Glycerophosphodiester phosphodiesterase (Glycerophosphoglycerol), EC 3.1.4.46
   Glycerophosphoglycerol + H2O -> Glycerol 3-phosphate + Glycerol + H+  (cytosol)
   Genes: 478749.5.peg.548

100. Lysophospholipase L1 (2-acylglycerophosphoglycerol, n-C14:0)
   1-Acyl-sn-glycero-3-phosphoglycerol (n-C14:0) + H2O -> Glycerophosphoglycerol + H+ + tetradecanoate (n-C14:0)  (cytosol)
   Genes: 478749.5.peg.3387

101. Lysophospholipase L1 (2-acylglycerophosphoglycerol, n-C14:1)
   1-Acyl-sn-glycero-3-phosphoglycerol (n-C14:1) + H2O -> Glycerophosphoglycerol + H+ + tetradecenoate (n-C14:1)  (cytosol)
   Genes: 478749.5.peg.3387

102. Lysophospholipase L1 (2-acylglycerophosphoglycerol, n-C16:0)
   1-Acyl-sn-glycero-3-phosphoglycerol (n-C16:0) + H2O -> Glycerophosphoglycerol + H+ + Hexadecanoate (n-C16:0)  (cytosol)
   Genes: 478749.5.peg.3387

103. Lysophospholipase L1 (2-acylglycerophosphoglycerol, n-C16:1)
   1-Acyl-sn-glycero-3-phosphoglycerol (n-C16:1) + H2O -> Glycerophosphoglycerol + H+ + Hexadecenoate (n-C16:1)  (cytosol)
   Genes: 478749.5.peg.3387

104. Lysophospholipase L1 (2-acylglycerophosphoglycerol, n-C18:0)
   1-Acyl-sn-glycero-3-phosphoglycerol (n-C18:0) + H2O -> Glycerophosphoglycerol + H+ + octadecanoate (n-C18:0)  (cytosol)
   Genes: 478749.5.peg.3387

105. Lysophospholipase L1 (2-acylglycerophosphoglycerol, n-C18:1)
   1-Acyl-sn-glycero-3-phosphoglycerol (n-C18:1) + H2O -> Glycerophosphoglycerol + H+ + octadecenoate (n-C18:1)  (cytosol)
   Genes: 478749.5.peg.3387

106. Lysophospholipase L2 (2-acylglycerophosphotidate, n-C12:0), EC 3.1.1.5
   2-dodecanoyl-sn-glycerol 3-phosphate + H2O -> laurate + Glycerol 3-phosphate + 2 H+  (cytosol)
   Genes: 478749.5.peg.3387

107. Lysophospholipase L2 (2-acylglycerophosphotidate, n-C14:0), EC 3.1.1.5
   2-tetradecanoyl-sn-glycerol 3-phosphate + H2O -> Glycerol 3-phosphate + 2 H+ + tetradecanoate (n-C14:0)  (cytosol)
   Genes: 478749.5.peg.3387

108. Lysophospholipase L2 (2-acylglycerophosphotidate, n-C14:1), EC 3.1.1.5
   2-tetradec-7-enoyl-sn-glycerol 3-phosphate + H2O -> Glycerol 3-phosphate + 2 H+ + tetradecenoate (n-C14:1)  (cytosol)
   Genes: 478749.5.peg.3387

109. Lysophospholipase L2 (2-acylglycerophosphotidate, n-C16:0), EC 3.1.1.5
   2-hexadecanoyl-sn-glycerol 3-phosphate + H2O -> Glycerol 3-phosphate + 2 H+ + Hexadecanoate (n-C16:0)  (cytosol)
   Genes: 478749.5.peg.3387

110. Lysophospholipase L2 (2-acylglycerophosphotidate, n-C16:1)
   2-hexadec-9-enoyl-sn-glycerol 3-phosphate + H2O -> Glycerol 3-phosphate + 2 H+ + Hexadecenoate (n-C16:1)  (cytosol)
   Genes: 478749.5.peg.3387

111. Lysophospholipase L2 (2-acylglycerophosphotidate, n-C18:0), EC 3.1.1.5
   2-octadecanoyl-sn-glycerol 3-phosphate + H2O -> Glycerol 3-phosphate + 2 H+ + octadecanoate (n-C18:0)  (cytosol)
   Genes: 478749.5.peg.3387

112. Lysophospholipase L2 (2-acylglycerophosphotidate, n-C18:1)
   2-octadec-11-enoyl-sn-glycerol 3-phosphate + H2O -> Glycerol 3-phosphate + 2 H+ + octadecenoate (n-C18:1)  (cytosol)
   Genes: 478749.5.peg.3387

113. Lysophospholipase L2 (2-acylglycerophosphoethanolamine, n-C12:0)
   2-Acyl-sn-glycero-3-phosphoethanolamine (n-C12:0) + H2O -> laurate + sn-Glycero-3-phosphoethanolamine + H+  (cytosol)
   Genes: 478749.5.peg.3387

114. Lysophospholipase L2 (2-acylglycerophosphoethanolamine, n-C14:0)
   2-Acyl-sn-glycero-3-phosphoethanolamine (n-C14:0) + H2O -> sn-Glycero-3-phosphoethanolamine + H+ + tetradecanoate (n-C14:0)  (cytosol)
   Genes: 478749.5.peg.3387

115. Lysophospholipase L2 (2-acylglycerophosphoethanolamine, n-C14:1)
   2-Acyl-sn-glycero-3-phosphoethanolamine (n-C14:1) + H2O -> sn-Glycero-3-phosphoethanolamine + H+ + tetradecenoate (n-C14:1)  (cytosol)
   Genes: 478749.5.peg.3387

116. Lysophospholipase L2 (2-acylglycerophosphoethanolamine, n-C16:0), EC 3.1.1.5
   2-Acyl-sn-glycero-3-phosphoethanolamine (n-C16:0) + H2O -> sn-Glycero-3-phosphoethanolamine + H+ + Hexadecanoate (n-C16:0)  (cytosol)
   Genes: 478749.5.peg.3387

117. Lysophospholipase L2 (2-acylglycerophosphoethanolamine, n-C16:1)
   2-Acyl-sn-glycero-3-phosphoethanolamine (n-C16:1) + H2O -> sn-Glycero-3-phosphoethanolamine + H+ + Hexadecenoate (n-C16:1)  (cytosol)
   Genes: 478749.5.peg.3387

118. Lysophospholipase L2 (2-acylglycerophosphoethanolamine, n-C18:0), EC 3.1.1.5
   2-Acyl-sn-glycero-3-phosphoethanolamine (n-C18:0) + H2O -> sn-Glycero-3-phosphoethanolamine + H+ + octadecanoate (n-C18:0)  (cytosol)
   Genes: 478749.5.peg.3387

119. Lysophospholipase L2 (2-acylglycerophosphoethanolamine, n-C18:1)
   2-Acyl-sn-glycero-3-phosphoethanolamine (n-C18:1) + H2O -> sn-Glycero-3-phosphoethanolamine + H+ + octadecenoate (n-C18:1)  (cytosol)
   Genes: 478749.5.peg.3387

120. Lysophospholipase L2 (2-acylglycerophosphoglycerol, n-C12:0)
   2-Acyl-sn-glycero-3-phosphoglycerol (n-C12:0) + H2O -> laurate + Glycerophosphoglycerol + H+  (cytosol)
   Genes: 478749.5.peg.3387

121. Lysophospholipase L2 (2-acylglycerophosphoglycerol, n-C14:0)
   2-Acyl-sn-glycero-3-phosphoglycerol (n-C14:0) + H2O -> Glycerophosphoglycerol + H+ + tetradecanoate (n-C14:0)  (cytosol)
   Genes: 478749.5.peg.3387

122. Lysophospholipase L2 (2-acylglycerophosphoglycerol, n-C14:1)
   2-Acyl-sn-glycero-3-phosphoglycerol (n-C14:1) + H2O -> Glycerophosphoglycerol + H+ + tetradecenoate (n-C14:1)  (cytosol)
   Genes: 478749.5.peg.3387

123. Lysophospholipase L2 (2-acylglycerophosphoglycerol, n-C16:0)
   2-Acyl-sn-glycero-3-phosphoglycerol (n-C16:0) + H2O -> Glycerophosphoglycerol + H+ + Hexadecanoate (n-C16:0)  (cytosol)
   Genes: 478749.5.peg.3387

124. Lysophospholipase L2 (2-acylglycerophosphoglycerol, n-C16:1)
   2-Acyl-sn-glycero-3-phosphoglycerol (n-C16:1) + H2O -> Glycerophosphoglycerol + H+ + Hexadecenoate (n-C16:1)  (cytosol)
   Genes: 478749.5.peg.3387

125. Lysophospholipase L2 (2-acylglycerophosphoglycerol, n-C18:0)
   2-Acyl-sn-glycero-3-phosphoglycerol (n-C18:0) + H2O -> Glycerophosphoglycerol + H+ + octadecanoate (n-C18:0)  (cytosol)
   Genes: 478749.5.peg.3387

126. Lysophospholipase L2 (2-acylglycerophosphoglycerol, n-C18:1)
   2-Acyl-sn-glycero-3-phosphoglycerol (n-C18:1) + H2O -> Glycerophosphoglycerol + H+ + octadecenoate (n-C18:1)  (cytosol)
   Genes: 478749.5.peg.3387